Gut microbiome atlas model msp_0396, a genome-scale metabolic model of Adlercreutzia equolifaciens (metagenomic species pangenome msp_0396): subsystems with one or two reactions
The model file names no subsystems; reactions are grouped by the subsystem or pathway that their identifiers have in BiGG, VMH, KEGG or MetaCyc, so a group may be only a fragment of its pathway.

- H2O + PPi → 2 Phosphate + 2 H+ in the cytosol. Pyrophosphate phosphohydrolase (EC 3.6.1.1), no gene assigned.
Subsystem: (aminomethyl)phosphonate degradation

- NAD + CoA + Pyruvate → NADH + CO2 + Acetyl-CoA in the cytosol. pyruvate:NAD+ 2-oxidoreductase (CoA-acetylating) (EC 1.2.4.1, 1.8.1.4, 2.3.1.12, 1.2.1.51), no gene assigned.
Subsystem: pyruvate fermentation to acetate and lactate I

- L-threo-3-Methylaspartate ⇌ L-Glutamate in the cytosol. L-threo-3-Methylaspartate carboxy-aminomethylmutase (EC 5.4.99.1), no gene assigned.
Subsystem: C5-Branched dibasic acid metabolism

- H2O + GTP → Formate + H+ + 7,8-Dihydroneopterin 3'-triphosphate in the cytosol. GTP 7,8-8,9-dihydrolase (EC 3.5.4.16), no gene assigned.
Subsystem: superpathway of chorismate metabolism

- MTTL + O-Acetyl-L-homoserine → Acetate + L-Methionine + H+ in the cytosol. O-Acetyl-L-homoserine acetate-lyase (adding methanethiol) (EC 2.5.1.49, 4.2.99.10), no gene assigned.
Subsystem: S-methyl-5-thio-alpha-D-ribose 1-phosphate degradation II

- ATP + CoA + H+ + Propionate → PPi + AMP + Propionyl-CoA in the cytosol. Propanoate:CoA ligase (AMP-forming) (EC 6.2.1.17, 6.2.1.1), no gene assigned.
Subsystem: beta-alanine biosynthesis II

- H2O + Choline sulfate → Sulfate + H+ + Choline in the cytosol. Choline sulfate sulfohydrolase (EC 3.1.6.6), no gene assigned.
Subsystem: choline-O-sulfate degradation

- PPi + Biotinyl-5-AMP → ATP + H+ + BIOT in the cytosol. Biotin:CoA ligase (AMP-forming) (EC 6.2.1.11, 6.3.4.9, 6.3.4.10, 6.3.4.11, 6.3.4.15), no gene assigned.
- Biotinyl-5-AMP + Apo-[carboxylase] → AMP + Holo-[carboxylase] in the cytosol. Biotinyl-5'-AMP:apo-[carboxylase] ligase (AMP-forming) (EC 6.3.4.9, 6.3.4.10, 6.3.4.11, 6.3.4.15), no gene assigned.
Subsystem: Biotin metabolism

- HMG-CoA ⇌ Acetyl-CoA + Acetoacetate in the cytosol. (S)-3-Hydroxy-3-methylglutaryl-CoA acetoacetate-lyase (EC 4.1.3.4), no gene assigned.
Subsystem: Synthesis and degradation of ketone bodies

- UDP-galactose + Undecaprenylphosphate ⇌ UMP + alpha-D-Galactosyl-diphosphoundecaprenol in the cytosol. UDP galactose:undecaprenyl-phosphate galactose phosphotransferase (EC 2.7.8.6), no gene assigned.
Subsystem: succinoglycan biosynthesis

- NADH + H+ + 5-Dehydrogluconate → NAD + GLCN in the cytosol. D-Gluconate:NAD+ 5-oxidoreductase (EC 1.1.1.69), no gene assigned.
- NADPH + H+ + 5-Dehydrogluconate → NADP + GLCN in the cytosol. D-Gluconate:NADP+ 5-oxidoreductase (EC 1.1.1.69), no gene assigned.
Subsystem: L-idonate degradation

- ATP + Sedoheptulose7-phosphate → ADP + Sedoheptulose 1,7-bisphosphate in the cytosol. ATP:Sedoheptulose 7-phosphate 1-phosphotransferase (EC 2.7.1.11), no gene assigned.
Subsystem: sedoheptulose bisphosphate bypass

- Pyruvate + L-Aspartate4-semialdehyde → 2 H2O + H+ + Dihydrodipicolinate in the cytosol. L-Aspartate-4-semialdehyde hydro-lyase (adding pyruvate and (EC 4.2.1.52), no gene assigned.
Subsystem: L-lysine biosynthesis I

- H2O + (R)-Amygdalin → D-Glucose + (R)-Prunasin in the cytosol. amygdalin beta-glucosidase (EC 3.2.1.117), no gene assigned.
- H2O + (R)-Prunasin → D-Glucose + Mandelonitrile in the cytosol. (R)-Prunasin beta-D-glucohydrolase (EC 3.2.1.118), no gene assigned.
Subsystem: Cyanoamino acid metabolism

- ATP + CoA + H+ + 4-Hydroxyphenylacetate → PPi + AMP + 4-Hydroxyphenylacetyl-CoA in the cytosol. 4-Hydroxyphenylacetate:CoA ligase (AMP-forming) (EC 6.2.1.30, 6.2.1.-), no gene assigned.
Subsystem: Tyrosine metabolism

- NADH + H+ + 3alpha,12alpha-Dihydroxy-7-oxo-5beta-cholanate → NAD + Cholate in the cytosol. 3alpha,7alpha,12alpha-Trihydroxy-5beta-cholanate:NAD+ (EC 1.1.1.159), no gene assigned.
Subsystem: glycocholate metabolism (bacteria)

- 2 H2O + NAD + Glucurone → NADH + 3 H+ + D-Glucarate in the cytosol. D-Glucuronolactone:NAD+ oxidoreductase (EC 1.2.1.3), no gene assigned.
- H2O + L-Galactose 1-phosphate → Phosphate + H+ + L-Galactose in the cytosol. rxn07489 (EC 3.1.3.-), no gene assigned.
Subsystem: Ascorbate and aldarate metabolism

- NADH + H+ + D-Lactaldehyde → NAD + (R)-1,2-Propanediol in the cytosol. (R)-Propane-1,2-diol:NAD+ oxidoreductase (EC 1.1.1.77), no gene assigned.
Subsystem: methylglyoxal degradation VI

- HCN + Mercaptopyruvate ⇌ Pyruvate + H+ + Thiocyanate in the cytosol. 3-mercaptopyruvate:cyanide sulfurtransferase (EC 2.8.1.2), no gene assigned.
Subsystem: L-cysteine degradation III

- H2O + NAD + 4-Trimethylammoniobutanal → NADH + 2 H+ + gamma-butyrobetaine in the cytosol. 4-Trimethylammoniobutanal:NAD+ 1-oxidoreductase (EC 1.2.1.3, 1.2.1.47), no gene assigned.
- Glycine + 4-Trimethylammoniobutanal ⇌ 3-Hydroxy-N6,N6,N6-trimethyl-L-lysine in the cytosol. 5,10-Methylenetetrahydrofolate:glycine hydroxymethyltransferase (EC 2.1.2.1, 4.1.2.-), no gene assigned.
Subsystem: Lysine degradation

- O-Acetyl-L-serine + Selenide ⇌ Acetate + H+ + Selenocysteine in the cytosol. O3-Acetyl-L-serine acetate-lyase (adding hydrogen sulfide) (EC 2.5.1.47), no gene assigned.
Subsystem: superpathway of seleno-compound metabolism

- H2O + Estrone 3-sulfate → Sulfate + H+ + Estrone in the cytosol. Estrone 3-sulfate sulfohydrolase (EC 3.1.6.1), no gene assigned.
Subsystem: Steroid hormone biosynthesis

- H2O + NADP + 2,4-Diaminopentanoate ⇌ NADPH + NH3 + H+ + 2-Amino-4-oxopentanoate in the cytosol. D-threo-2,4-diaminopentanoate:NADP+ oxidoreductase(phosphorylating) (EC 1.2.1.12, 1.4.1.12), no gene assigned.
Subsystem: D-Arginine and D-ornithine metabolism

- H2O + 3-Ketolactose → beta-D-Glucose + 3-Keto-beta-D-galactose in the cytosol. 3-Ketolactose galactohydrolase (EC 3.2.1.23), no gene assigned.
Subsystem: lactose degradation II

- H2O + beta-D-Glucosyl-2-coumarinate → D-Glucose + 2-Coumarinate in the cytosol. beta-D-Glucosyl-2-coumarinate glucohydrolase (EC 3.2.1.21), no gene assigned.
Subsystem: Phenylpropanoid biosynthesis

- NAD + Phthalate-4,5-cis-dihydrodiol → NADH + H+ + 4,5-Dihydroxyphthalate in the cytosol. cis-4,5-dihydroxycyclohexa-1(6),2-diene-1,2-dicarboxylate:NAD+ (EC 1.3.1.64), no gene assigned.
Subsystem: Polycyclic aromatic hydrocarbon degradation

- 2 H2O + Vinyl cyanide ⇌ NH3 + Acrylate in the cytosol. Acrylonitrile aminohydrolase (EC 3.5.5.7), no gene assigned.
- H2O + Acrylamide → NH3 + Acrylate in the cytosol. AMID5 (EC 3.5.1.4), no gene assigned.
Subsystem: Styrene degradation

- UDP-N-acetyl-D-mannosamine + Undecaprenyl diphospho N-acetyl-glucosamine ⇌ UDP + N-Acetyl-beta-D-mannosaminyl-1,4-N-acetyl-D- glucosaminyldiphosphoundecaprenol in the cytosol. UDP-N-acetyl-D-mannosamine:N-acetyl-beta-D- (EC 2.4.1.187), no gene assigned.
Subsystem: poly(ribitol phosphate) wall teichoic acid biosynthesis I (B. subtilis)

- NADPH + H+ + Acetoacetyl-CoA → NADP + 3-Hydroxybutanoyl-CoA in the cytosol. (S)-3-Hydroxybutanoyl-CoA:NADP+ oxidoreductase (EC 1.1.1.157), no gene assigned.
Subsystem: acetyl-CoA fermentation to butanoate II

- H2O + Benzamide → NH3 + Benzoate in the cytosol. Acylamide aminohydrolase (EC 3.5.1.4), no gene assigned.
Subsystem: Aminobenzoate degradation

- H2O + Crotonyl-CoA ⇌ 3-Hydroxybutanoyl-CoA in the cytosol. rxn03874 (EC 4.2.1.17), no gene assigned.
Subsystem: unsaturated, even numbered fatty acid beta-oxidation

- NADH + FMN + H+ → NAD + FMNH2 in the cytosol. FMNH2:NAD+ oxidoreductase (EC 1.5.1.29), no gene assigned.
- NADPH + FMN + H+ → NADP + FMNH2 in the cytosol. FMNH2:NADP+ oxidoreductase (EC 1.5.1.29), no gene assigned.
Subsystem: Butirosin and neomycin biosynthesis

- ribose-5-phosphate + Aminofructose 6-phosphate → Sedoheptulose7-phosphate + Iminoerythrose 4-phosphate in the cytosol. sedoheptulose-7-phosphate:D-glyceraldehyde-3-phosphate (EC 2.2.1.1), no gene assigned.
Subsystem: Biosynthesis of ansamycins

- Acetate + Quinol → H2O + 4-Hydroxyphenylacetate in the cytosol. aryl-ester hydrolase (EC 3.1.1.2), no gene assigned.
Subsystem: Bisphenol degradation

- FADH2 + 5-Carboxy-2-pentenoyl-CoA → FAD + Adipyl-CoA in the cytosol. dicarboxylate acyl-coa dehydrogenase (c6:0) (EC 1.3.99.-), no gene assigned.
Subsystem: Caprolactam degradation

- NADP + 1,2-Dihydronaphthalene-1,2-diol → NADPH + H+ + 1,2-Naphthalenediol in the cytosol. 1,2-Dihydronaphthalene-1,2-diol dehydrogenase (EC 1.3.1.20), no gene assigned.
Subsystem: Metabolism of xenobiotics by cytochrome P450

- S-Adenosyl-homocysteine + H+ + Precorrin 2 → S-Adenosyl-L-methionine + Precorrin 1 in the cytosol. S-adenosyl-L-methionine:precorrin-1 C-methyltransferase (EC 2.1.1.107), no gene assigned.
- S-Adenosyl-homocysteine + H+ + Precorrin 1 → S-Adenosyl-L-methionine + UroporphyrinogenIII in the cytosol. S-adenosyl-L-methionine:uroporphyrinogen-III C-methyltransferase (EC 2.1.1.107), no gene assigned.
Subsystem: adenosylcobalamin biosynthesis II (aerobic)

- NAD + Tetrahydropteridine → NADH + H+ + Dihydropteridine in the cytosol. 5,6,7,8-tetrahydropteridine:NADH+ oxidoreductase (EC 1.5.1.34), no gene assigned.
- NADP + Tetrahydropteridine → NADPH + H+ + Dihydropteridine in the cytosol. 5,6,7,8-tetrahydropteridine:NADPH+ oxidoreductase (EC 1.5.1.34), no gene assigned.
Subsystem: tetrahydropteridine recycling

- ATP + CoA + H+ + Myristic acid → PPi + AMP + Myristoyl-CoA in the cytosol. fatty-acid--CoA ligase (tetradecanoate) (EC 6.2.1.3), no gene assigned.
Subsystem: long-chain fatty acid activation

- NAD + H2 → NADH + H+ in the cytosol. Hydrogen:NAD+ oxidoreductase (EC 1.12.1.2), no gene assigned.
Subsystem: hydrogen oxidation II (aerobic, NAD)

- GDP-mannose + Dolichyl phosphate ⇌ GDP + Dolichyl phosphate D-mannose in the cytosol. GDPmannose:dolichyl-phosphate O-beta-D-mannosyltransferase (EC 2.4.1.83), no gene assigned.
Subsystem: N-Glycan biosynthesis

- S-Ribosylhomocysteine → Homocysteine + 4-5-dihydroxy-2-3-pentanedione in the cytosol. S-(5-deoxy-D-ribos-5-yl)-L-homocysteine homocysteine-lyase (EC 4.4.1.21), no gene assigned.
Subsystem: S-adenosyl-L-methionine cycle I

- Acyl-CoA + 1-Alkyl-sn-glycero-3-phosphate → CoA + 2-Acyl-1-alkyl-sn-glycero-3-phosphate in the cytosol. Acetyl-CoA:1-alkyl-sn-glycero-3-phosphate 2-O-acetyltransferase (EC 2.3.1.51), no gene assigned.
Subsystem: Ether lipid metabolism

- H2O + GM2 → N-Acetyl-D-chondrosamine + GM3 in the cytosol. N-Acetyl-D-galactosaminyl-(N-acetylneuraminyl)-D-galactosyl-D- (EC 3.2.1.52), no gene assigned.
Subsystem: Glycosphingolipid biosynthesis - ganglio series

- S-Adenosyl-L-methionine + Methylarsonite ⇌ S-Adenosyl-homocysteine + 2 H+ + Cacodylate in the cytosol. S-adenosyl-L-methionine:methylarsonite As-methyltransferase (EC 2.1.1.137), no gene assigned.
Subsystem: arsenate detoxification I (glutaredoxin)

- NADP + H2 → NADPH + H+ in the cytosol. hydrogen:NADP+ oxidoreductase (EC 1.12.1.2), no gene assigned.
Subsystem: hydrogen oxidation III (anaerobic, NADP)

- 2 ATP + NH3 + H2CO3 → 2 ADP + Phosphate + H+ + Carbamoylphosphate in the cytosol. rxn07456 (EC 6.3.5.5), no gene assigned.
Subsystem: UREA CYCLE

- H2O + Ala-Ala ⇌ 2 D-Alanine in the cytosol. D-Ala-D-Ala dipeptidase (EC 3.4.13.22, 3.4.17.14), no gene assigned.
Subsystem: vancomycin resistance I

- NADPH + H+ + 3-Oxostearoyl-CoA → NADP + 3-Hydroxystearoyl-CoA in the cytosol. rxn07573 (EC 1.1.1.-), no gene assigned.
Subsystem: Biosynthesis of unsaturated fatty acids

- PLCT + (E)-Cinnamoyl-CoA ⇌ (E)-Cinnamate + (R)-Phenyllactyl-CoA in the cytosol. (E)-cinnamoyl-CoA:(R)-phenyllactate CoA-transferase (EC 2.8.3.17), no gene assigned.
Subsystem: Tropane, piperidine and pyridine alkaloid biosynthesis

- H2O + (2E)-5-Methylhexa-2,4-dienoyl-CoA → 3-Hydroxy-5-methylhex-4-enoyl-CoA in the cytosol. 3-hydroxy-5-methylhex-4-enoyl-CoA hydro-lyase (EC 4.2.1.17), no gene assigned.
Subsystem: Geraniol degradation

- ATP + H+ + ocdca + ACP ⇌ PPi + AMP + Octadecanoyl-ACP in the cytosol. acyl-[acyl-carrier-protein] synthetase  (n-C18:0) (EC 6.2.1.20), no gene assigned.
Subsystem: heptadecane biosynthesis

- ATP + H+ + Decanoate + ACP ⇌ PPi + AMP + Decanoyl-ACP in the cytosol. acyl-[acyl-carrier-protein] synthetase  (n-C10:0) (EC 6.2.1.20), no gene assigned.
Subsystem: 9-decynoate biosynthesis

- UDP-N-acetylglucosamine + Undecaprenylphosphate ⇌ UMP + Undecaprenyl diphospho N-acetyl-glucosamine in the cytosol. UDP-N-acetylglucosamine:undecaprenylphosphate N-acetylglucosamine -1-phosphate transferase (EC 2.7.8.33), no gene assigned.
Subsystem: enterobacterial common antigen biosynthesis

- NAD + CoA + 2-Oxoglutarate → NADH + CO2 + Succinyl-CoA in the cytosol. 2-Oxogluterate dehydrogenase (EC 1.2.4.2, 1.8.1.4, 2.3.1.61), no gene assigned.
Subsystem: superpathway of cytosolic glycolysis (plants), pyruvate dehydrogenase and TCA cycle

- NADH + H+ + (2E)-Hexadecenoyl-[acp] → NAD + Palmitoyl-ACP in the cytosol. enoyl-[acyl-carrier-protein] reductase (NADH) (n-C16:0) (EC 1.3.1.9), no gene assigned.
Subsystem: superpathway of fatty acid biosynthesis II (plant)

- NADPH + H+ + 2-Aceto-2-hydroxybutanoate → NADP + 2,3-Dihydroxy-3-methylvalerate in the cytosol. ketol-acid reductoisomerase (2-Acetolactate) (EC 1.1.1.86), no gene assigned.
Subsystem: superpathway of branched chain amino acid biosynthesis

- Glycerol-3-phosphate + strcoa → CoA + 1-octadecanoyl-sn-glycerol 3-phosphate in the cytosol. stearoyl-glycerol-3-phosphate O-acyltransferase (EC 2.3.1.15), no gene assigned.
Subsystem: superpathway of phospholipid biosynthesis I (bacteria)

- H2O + Luteolin 7-O-[beta-D-glucuronosyl-(1->2)-beta-D-glucuronide]-4'-O-beta-D- glucuronide → Glucuronate + Luteolin 7-O-beta-D-diglucuronide in the cytosol. beta-D-glucuronoside glucuronosohydrolase (EC 3.2.1.31), no gene assigned.
Subsystem: Flavone and flavonol biosynthesis

- ADP [cytosol] + Phosphate [cytosol] + 4 H+ [extracellularC] → H2O [cytosol] + ATP [cytosol] + 3 H+ [cytosol]. ATP synthase (four protons for one ATP) (periplasm) (EC 3.6.3.14, 7.1.2.2), no gene assigned.
Subsystem: ATP biosynthesis

- ADP + Phosphate + Isovaleryl-CoA → ATP + CoA + Isovaleric acid in the cytosol. 4-Methyl-2-oxopentanoate:NAD+ oxidoreductase (EC 1.2.1.25), no gene assigned.
Subsystem: L-leucine degradation I